A KEGG organism pathway
Organism: Rhizobium sp. S41 (Prokaryotes > Bacteria > Alphaproteobacteria > Rhizobium)
Derived from the reference map by orthology, which does not show that the pathway is active here.

Reaction sequence 1
(1) D-Glucose 1-phosphate => dTDP-glucose. dTTP + D-Glucose 1-phosphate <=> Diphosphate + dTDP-glucose (R02328, EC 2.7.7.24). Catalysed by glucose-1-phosphate thymidylyltransferase: BA939_17845.
(2) dTDP-glucose => dTDP-4-oxo-6-deoxy-D-glucose. dTDP-glucose <=> dTDP-4-oxo-6-deoxy-D-glucose + H2O (R06513, EC 4.2.1.46). Catalysed by dTDP-glucose 4,6-dehydratase: BA939_17835.
(3) dTDP-4-oxo-6-deoxy-D-glucose <=> dTDP-4-dehydro-beta-L-rhamnose (R06514, EC 5.1.3.13). Catalysed by dTDP-4-dehydrorhamnose 3,5-epimerase: BA939_17830.
(4) dTDP-4-dehydro-beta-L-rhamnose => dTDP-L-rhamnose. dTDP-L-rhamnose + NADP+ <=> dTDP-4-dehydro-beta-L-rhamnose + NADPH + H+ (R02777, EC 1.1.1.133). Catalysed by dTDP-4-dehydrorhamnose reductase: BA939_17840.

Further reactions
- D-Glucose 1-phosphate <=> D-Glucose 6-phosphate (R08639, EC 5.4.2.2). Catalysed by phosphoglucomutase: BA939_20725.
- 1D-myo-Inositol 3-phosphate => myo-Inositol. 1D-myo-Inositol 3-phosphate + H2O <=> myo-Inositol + Orthophosphate (R01187, EC 3.1.3.25). Catalysed by myo-inositol-1(or 4)-monophosphatase: BA939_12415, BA939_17215, BA939_19080, BA939_19130, BA939_23275.
- myo-Inositol => 2,4,6/3,5-Pentahydroxycyclohexanone. myo-Inositol + NAD+ <=> 2,4,6/3,5-Pentahydroxycyclohexanone + NADH + H+ (R01183, EC 1.1.1.18). Catalysed by myo-inositol 2-dehydrogenase / D-chiro-inositol 1-dehydrogenase: BA939_21025, BA939_26015.
- D-Glucose => D-Glucose 6-phosphate. ATP + D-Glucose <=> ADP + D-Glucose 6-phosphate (R00299, EC 2.7.1.2). Catalysed by glucokinase: BA939_09645.

Name of this pathway: Streptomycin biosynthesis - Rhizobium sp. S41
KEGG pathway rhv00521
Class: Metabolism > Biosynthesis of other secondary metabolites

Modules complete in this genome
- dTDP-L-Rha biosynthesis, Glc-1P => dTDP-L-Rha (M00793)
